A KEGG organism pathway
Organism: Escherichia coli KO11FL (Prokaryotes > Bacteria > Enterobacteria > Escherichia)
Projected from a reference pathway through KEGG orthologs, so not all of it need apply to this organism.

Reaction sequence 1:
(1) Sulfate <=> Adenylyl sulfate. ATP + Sulfate <=> Diphosphate + Adenylyl sulfate (R00529, EC 2.7.7.4). Catalysed by sulfate adenylyltransferase subunit 1: cysN (KO11_09220); sulfate adenylyltransferase subunit 2: cysD (KO11_09215).
(2) Adenylyl sulfate => 3'-Phosphoadenylyl sulfate. ATP + Adenylyl sulfate <=> ADP + 3'-Phosphoadenylyl sulfate (R00509, EC 2.7.1.25). Catalysed by adenylylsulfate kinase: cysC (KO11_09225).
(3) 3'-Phosphoadenylyl sulfate => Sulfite. Thioredoxin + 3'-Phosphoadenylyl sulfate <=> Thioredoxin disulfide + Sulfite + Adenosine 3',5'-bisphosphate (R02021, EC 1.8.4.8). Catalysed by phosphoadenosine phosphosulfate reductase: cysH (KO11_09160).
(4) Sulfite <=> Hydrogen sulfide. Hydrogen sulfide + 3 NADP+ + 3 H2O <=> Sulfite + 3 NADPH + 3 H+ (R00858, EC 1.8.1.2). Catalysed by sulfite reductase (NADPH) flavoprotein alpha-component: cysJ (KO11_09150); sulfite reductase (NADPH) hemoprotein beta-component: cysI (KO11_09155).

Reaction sequence 2:
(1) L-Serine => O-Acetyl-L-serine. L-Serine + Acetyl-CoA <=> O-Acetyl-L-serine + CoA (R00586, EC 2.3.1.30). Catalysed by serine O-acetyltransferase: cysE (KO11_04650).
(2) O-Acetyl-L-serine + Hydrogen sulfide => L-Cysteine. O-Acetyl-L-serine + Hydrogen sulfide <=> L-Cysteine + Acetate (R00897, EC 2.5.1.47). Catalysed by cysteine synthase: cysK (KO11_10740).

Further reactions:
  3'-Phosphoadenylyl sulfate => Adenylyl sulfate. 3'-Phosphoadenylyl sulfate + H2O <=> Adenylyl sulfate + Orthophosphate (R00508, EC 3.1.3.7). Catalysed by 3'(2'), 5'-bisphosphate nucleotidase: cysQ (KO11_22715).
  O-Succinyl-L-homoserine + Hydrogen sulfide => Succinate + L-Homocysteine. O-Succinyl-L-homoserine + Hydrogen sulfide <=> L-Homocysteine + Succinate (R01288, EC 2.5.1.48). Catalysed by cystathionine gamma-synthase: metB (KO11_02635).
  Dimethyl sulfoxide => Dimethyl sulfide. Dimethyl sulfide + Menaquinone + H2O <=> Dimethyl sulfoxide + Menaquinol (R09501, EC 1.8.5.3). Catalysed by anaerobic dimethyl sulfoxide reductase subunit A: dmsA (KO11_19045); anaerobic dimethyl sulfoxide reductase subunit B: dmsB (KO11_19040); anaerobic dimethyl sulfoxide reductase subunit C: dmsC (KO11_19035).
  Thiosulfate => Sulfite. Thiosulfate + Cyanide ion <=> Sulfite + Thiocyanate (R01931, EC 2.8.1.1). Catalysed by thiosulfate/3-mercaptopyruvate sulfurtransferase: sseA (KO11_10215); thiosulfate sulfurtransferase: glpE (KO11_05660).
  Thiosulfate <=> Hydrogen sulfide + Sulfite. Thiosulfate + Menaquinol <=> Sulfite + Hydrogen sulfide + Menaquinone (R10149, EC 1.8.5.5). Catalysed by thiosulfate reductase cytochrome b subunit: ydhU (KO11_14395).
  L-Homoserine => O-Succinyl-L-homoserine. Succinyl-CoA + L-Homoserine <=> CoA + O-Succinyl-L-homoserine (R01777, EC 2.3.1.46). Catalysed by homoserine O-succinyltransferase/O-acetyltransferase: metA (KO11_02330).
  Taurine => Sulfite. Taurine + 2-Oxoglutarate + Oxygen <=> Sulfite + Aminoacetaldehyde + Succinate + CO2 (R05320, EC 1.14.11.17). Catalysed by taurine dioxygenase: tauD (KO11_21755).
  Alkanesulfonate => Sulfite. Alkanesulfonate + Reduced FMN + Oxygen <=> Aldehyde + FMN + Sulfite + H2O (R07210, EC 1.14.14.5). Catalysed by FMN reductase: ssuE (KO11_18040); alkanesulfonate monooxygenase: ssuD (KO11_18050).
  Methanesulfonic acid => Sulfite. Methanesulfonic acid + Reduced FMN + Oxygen <=> FMN + Sulfite + H2O + Formaldehyde (R10206, EC 1.14.14.34, 1.14.14.5). Catalysed by FMN reductase: ssuE; alkanesulfonate monooxygenase: ssuD.

Other genes on the map:
  cysP (KO11_10690): thiosulfate transporter subunit [K02048]
  sbp (KO11_02770): sulfate transporter subunit [K23163]
  cysU (KO11_10695): sulfate/thiosulfate transporter subunit [K02046]
  cysW (KO11_10700): sulfate/thiosulfate transporter permease subunit [K02047]
  cysA (KO11_10705): sulfate/thiosulfate transporter subunit [K02045; EC 7.3.2.3]
  tauA (KO11_21770): taurine transporter substrate binding subunit [K15551]
  tauC (KO11_21760): taurine transporter subunit [K15552]
  tauB (KO11_21765): taurine transporter ATP-binding subunit [K10831; EC 7.6.2.7]
  ssuA (KO11_18045): alkanesulfonate transporter substrate-binding subunit [K15553]
  ssuC (KO11_18055): alkanesulfonate transporter permease subunit [K15554]
  ssuB (KO11_18060): aliphatic sulfonates transport ATP-binding subunit [K15555; EC 7.6.2.14]

Name of this pathway: Sulfur metabolism - Escherichia coli KO11FL
KEGG pathway ekf00920
Class: Metabolism > Energy metabolism

Modules complete in this genome:
  Cysteine biosynthesis, serine => cysteine (M00021)
  Assimilatory sulfate reduction, sulfate => H2S (M00176)
